Glycerophospholipid metabolism in Lacticaseibacillus rhamnosus
Subsystem of Lactobacillus rhamnosus strain ASCC 1521 (Tjmoutinho/Lactobacillus), a genome-scale metabolic model of Lacticaseibacillus rhamnosus. It holds 10 reactions and 9 genes.
The model file names no subsystems; reactions are grouped by the subsystem or pathway that their identifiers have in BiGG, VMH, KEGG or MetaCyc, so a group may be only a fragment of its pathway.

reaction | equation | compartment | EC | gene rule | PMID
sn-Glycero-3-phosphocholine glycerophosphohydrolase | H2O + Glycerophosphocholine => H+ + Glycerol-3-phosphate + Choline | cytosol | 3.1.4.2, 3.1.4.46 | 47715_._211_._peg_._1109 or 47715_._211_._peg_._1599 or 47715_._211_._peg_._2270 | -
sn-Glycerol-3-phosphate:NADP+ 2-oxidoreductase | NADP + Glycerol-3-phosphate <=> NADPH + H+ + Glycerone-phosphate | cytosol | 1.1.1.94 | 47715_._211_._peg_._1391 or 47715_._211_._peg_._1391 | -
sn-Glycerol-3-phosphate:NAD+ 2-oxidoreductase | NAD + Glycerol-3-phosphate <=> NADH + H+ + Glycerone-phosphate | cytosol | 1.1.1.8, 1.1.1.94 | 47715_._211_._peg_._1391 or 47715_._211_._peg_._1391 | -
Acyl-CoA:glycerone-phosphate O-acyltransferase | Glycerone-phosphate + Acyl-CoA <=> CoA + Acylglycerone phosphate | cytosol | 2.3.1.42 | 47715_._211_._peg_._295 | -
sn-Glycerol-3-phosphate:(acceptor) 2-oxidoreductase | FAD + H+ + Glycerol-3-phosphate <=> Glycerone-phosphate + FADH2 | cytosol | 1.1.5.3, 1.1.99.5 | 47715_._211_._peg_._364 | -
sn-Glycero-3-phosphoethanolamine glycerophosphohydrolase | H2O + Glycerophosphoethanolamine <=> H+ + Glycerol-3-phosphate + Aminoethanol | cytosol | 3.1.4.2, 3.1.4.46 | 47715_._211_._peg_._1109 or 47715_._211_._peg_._1599 or 47715_._211_._peg_._2270 | -
CTP:sn-glycerol-3-phosphate cytidylyltransferase | CTP + Glycerol-3-phosphate => PPi + CDPglycerol | cytosol | 2.7.7.39 | - | -
ethanolamine ammonia-lyase (acetaldehyde-forming) | Aminoethanol <=> NH3 + Acetaldehyde | cytosol | 4.3.1.7 | 47715_._211_._peg_._2783 | -
ATP:choline phosphotransferase | ATP + Choline <=> ADP + H+ + Phosphocholine | cytosol | 2.7.1.32 | 47715_._211_._peg_._1294 | -
CTP:ethanolamine-phosphate cytidylyltransferase | CTP + Phosphoethanolamine <=> PPi + CDPethanolamine | cytosol | 2.7.7.14 | 47715_._211_._peg_._1049 | -